Zeatin biosynthesis in Yersinia enterocolitica subsp palearctica PhRBD Ye1
Subsystem of AGORA2 Yersinia enterocolitica subsp palearctica PhRBD Ye1, a genome-scale metabolic model of Yersinia enterocolitica subsp palearctica PhRBD Ye1, version 2.01. It holds 3 reactions and 4 genes.

1. 2-Isopentenyl-diphosphate:ATP delta2-isopentenyltransferase
   ATP + Dimethylallyl diphosphate + H+ <=> Isopentenyladenosine-5-triphosphate + Diphosphate  (cytosol)
   Genes: WP_005156282.1 or IOK_RS18610

2. O-Acetyl-L-serine acetate-lyase (adding N6-substituted adenine)
   O-Acetyl-L-serine + trans-Zeatin <=> Acetate + H+ + Lupinate  (cytosol)
   Genes: WP_005159009.1 or WP_005161514.1

3. 2-Isopentenyl-diphosphate:ADP delta2-isopentenyltransferase
   ADP + Dimethylallyl diphosphate + H+ <=> Isopnetenyladenosine-5-diphosphate + Diphosphate  (cytosol)
   Genes: IOK_RS18610 or WP_005156282.1